One subsystem of EMBL GEMs Lactobacillus siliginis DSM 22696, a genome-scale metabolic model of Lactobacillus siliginis DSM 22696: 10 reactions and 9 genes.
The model file names no subsystems; reactions are grouped by the subsystem or pathway that their identifiers have in BiGG, VMH, KEGG or MetaCyc, so a group may be only a fragment of its pathway.

reaction | equation | compartment | EC | gene rule | PMID
Alanyl aminopeptidase (cys-gly) | Cys-Gly + H2O => L-Cysteine + Glycine | cytosol | 3.4.13.18 | WP_057810679.1 or WP_057811067.1 | -
Cysteine synthase  Thiosulfate | O-Acetyl-L-serine + Reduced thioredoxin + Thiosulfate <=> Acetate + L-Cysteine + H+ + Sulfite + Oxidized thioredoxin | cytosol | 2.5.1.47, 2.5.1.49, 4.2.99.8 | WP_057808426.1 | -
Sulfate adenyltransferase | ATP + GTP + H2O + Sulfate => Adenosine 5'-phosphosulfate + GDP + Phosphate + Diphosphate | cytosol | 2.7.7.4 | WP_057811084.1 | -
Adenylyl-sulfate kinase | Adenosine 5'-phosphosulfate + ATP => ADP + H+ + 3'-Phosphoadenylyl sulfate | cytosol | 2.7.1.25 | WP_057809131.1 | -
Phosphoadenylyl-sulfate reductase (thioredoxin) | 3'-Phosphoadenylyl sulfate + Reduced thioredoxin => 2 H+ + Adenosine 3',5'-bisphosphate + Sulfite + Oxidized thioredoxin | cytosol | 1.8.4.8 | WP_057809639.1 or WP_057810589.1 | -
3',5'-bisphosphate nucleotidase | H2O + Adenosine 3',5'-bisphosphate => AMP + Phosphate | cytosol | 3.1.3.7 | - | -
Serine O-acetyltransferase | Acetyl-CoA + L-Serine <=> O-Acetyl-L-serine + CoA | cytosol | 2.3.1.30 | WP_057808427.1 or WP_057808533.1 | -
Cysteine synthase | O-Acetyl-L-serine + Hydrogen sulfide => Acetate + L-Cysteine + H+ | cytosol | 2.5.1.65 | WP_057808426.1 | -
Cysteine synthase | O-Acetyl-L-serine + Hydrogen sulfide => Acetate + L-Cysteine | cytosol | 2.5.1.47, 2.5.1.65 | WP_057808426.1 | -
O-acetyl-L-serine sulfhydrylase | O-Acetyl-L-serine + Thiosulfate => Acetate + S-Sulfo-L-cysteine | cytosol | 2.5.1.47 | WP_057808426.1 | -

Subsystem: Cysteine Metabolism